dimethyl sulfide biosynthesis from methionine in an organism or community that the file does not name
Subsystem of filtered-Reactions.tbl (DriesClose/Validation-PaRMMoSaHN), a genome-scale metabolic model of an organism or community that the file does not name. It holds 4 reactions and 3 genes.

1. L-methionine methanethiol-lyase (deaminating;2-oxobutanoate-forming) (rxn00456_c0), EC 4.4.1.11
   H2O + L-Methionine => NH3 + MTTL + 2-Oxobutyrate  (cytosol)
   Genes: KDHFCO_00490 or KDHFCO_09215 or KDHFCO_11355

2. Selenomethionine methanethiol-lyase (deaminating) (rxn03263_c0), EC 4.4.1.1, 4.2.1.15
   H2O + Selenomethionine <=> NH3 + 2-Oxobutyrate + Methaneselenol  (cytosol)
   Genes: KDHFCO_00490 or KDHFCO_09215 or KDHFCO_11355

3. L-methionine methanethiol-lyase (rxn14359_c0), EC 4.4.1.11
   L-Methionine <=> MTTL + 2-Aminobut-2-enoate  (cytosol)
   Genes: KDHFCO_00490 or KDHFCO_09215 or KDHFCO_11355

4. 2-Aminobut-2-enoate aminohydrolase (spontaneous) (rxn14167_c0), EC 4.4.1.1, 4.2.1.15
   H2O + 2-Aminobut-2-enoate => NH3 + 2-Oxobutyrate  (cytosol)
   Genes: KDHFCO_00490 or KDHFCO_09215 or KDHFCO_11355